A KEGG organism pathway
Organism: Acetobacter pasteurianus IFO 3283-03 (Prokaryotes > Bacteria > Alphaproteobacteria > Acetobacter)
Genes are placed on KEGG's reference pathway by orthology. The organism may not use every step.

Reactions
- L-Glutamate => L-Glutamyl 5-phosphate. ATP + L-Glutamate <=> ADP + L-Glutamyl 5-phosphate (R00239, EC 2.7.2.11). Catalysed by glutamate 5-kinase: APA03_18840.
- L-Glutamyl 5-phosphate => L-Glutamate 5-semialdehyde. L-Glutamate 5-semialdehyde + Orthophosphate + NADP+ <=> L-Glutamyl 5-phosphate + NADPH + H+ (R03313, EC 1.2.1.41). Catalysed by glutamate-5-semialdehyde dehydrogenase: APA03_03740.

The pathway described above: Carbapenem biosynthesis - Acetobacter pasteurianus IFO 3283-03
KEGG pathway apf00332
Class: Metabolism > Biosynthesis of other secondary metabolites

Carbapenems are broad-spectrum beta-lactam antibiotics, which are often considered as the antibiotics of last resort. A naturally occurring carbapenem, thienamycin, was first discovered in Streptomyces cattleya. This diagram shows how a simple carbapenem, carbapenem-3-carboxylate, is synthesized from malonyl-CoA and pyrroline-5-carboxylate. For structurally complex carbapenems, such as thienamycin, olivanic acid, epi-thienamycin and carbapenems of the OA-6129 group, uncertainty remains about the mechanism and timing for the inversion of the C-5 carbapenam bridgehead, the desaturation of the C-2/C-3 bond and the attachment of the C-2 and C-6 side chains.
